Xenobiotic tolerance in Pseudomonas putida KT2440
Subsystem of lb-wt_stationary_phaseContext_Model (extrevaro/e-merlin), a genome-scale metabolic model of Pseudomonas putida KT2440. It holds 5 reactions and 8 genes.
The model file names no subsystems; reactions are grouped by the subsystem or pathway that their identifiers have in BiGG, VMH, KEGG or MetaCyc, so a group may be only a fragment of its pathway.

reaction | equation | compartment | EC | gene rule | PMID
TNT nitroreductase 4 Hydroxylamino 2 6 dinitrotoluene | H+ + 2 NADPH + 2 4 6 Trinitrotoluene => 4 Hydroxylamino 2 6 dinitrotoluene + H2O + 2 NADP+ | cytosol | - | PP_0920 or PP_1254 or PP_1478 or PP_2486 or PP_2489 or PP_2490 or PP_3173 | -
TNT nitroreductase 4 Hydroxylamino 2 6 dinitrotoluene | H+ + 2 NADH + 2 4 6 Trinitrotoluene => 4 Hydroxylamino 2 6 dinitrotoluene + H2O + 2 NAD+ | cytosol | - | PP_2432 or PP_2486 | -
TNT nitroreductase 2 Hydroxylamino 4 6 dinitrotoluene | H+ + 2 NADPH + 2 4 6 Trinitrotoluene => 2 Hydroxylamino 4 6 dinitrotoluene + H2O + 2 NADP+ | cytosol | - | PP_0920 or PP_1254 or PP_1478 or PP_2486 or PP_2489 or PP_3173 | -
TNT nitroreductase Meisenheimer monohydride complex forming | H+ + NADPH + 2 2 4 6 Trinitrotoluene => NADP+ + 2 2 4 6 Trinitrotoluene Meisenheimer monohydride complex | cytosol | - | PP_0920 | -
TNT nitroreductase Meisenheimer dihydride complex forming | H+ + NADPH + 2 2 4 6 Trinitrotoluene Meisenheimer monohydride complex => NADP+ + 2 2 4 6 trinitrotoluene Meisenheimer dihydride complex | cytosol | - | PP_0920 | -